Phenylalanine metabolism in Escherichia coli DEC11D
Subsystem of AGORA2 Escherichia coli DEC11D, a genome-scale metabolic model of Escherichia coli DEC11D, version 2.01. It holds 34 reactions and 40 genes.

reaction | equation | compartment | EC | gene rule | PMID
3-hydroxycinnamate hydroxylase | 3-hydroxycinnamic acid + H+ + NADH + O2 -> 2,3-dihydroxicinnamic acid + H2O + NAD+ | cytosol | 1.14.13.- | BE97_RS20950 | -
2,3-dihydroxycinnamate 1,2-dioxygenase | 2,3-dihydroxicinnamic acid + O2 -> H+ + 2-hydroxy-6-ketononatrienedioate | cytosol | 1.13.11.16 | BE97_RS20945 | -
2-hydroxy-6-ketononotrienedioate hydrolase | H2O + 2-hydroxy-6-ketononatrienedioate -> Fumarate + H+ + 2-Oxopent-4-enoate | cytosol | 3.7.1.14 | BE97_RS20940 | -
2-oxopent-4-enoate hydratase | H2O + 2-Oxopent-4-enoate -> 4-Hydroxy-2-oxopentanoate | cytosol | 4.2.1.80 | WP_000160720.1 or BE97_RS20935 | -
4-hydroxy-2-oxopentanoate aldolase | 4-Hydroxy-2-oxopentanoate -> Acetaldehyde + Pyruvate | cytosol | 4.1.3.39 | (BE97_RS20925 or WP_001013499.1) or (BE97_RS20925 or WP_001013499.1) | -
3-(3-hydroxy-phenyl)propionate hydroxylase | 3-(3-hydroxy-phenyl)propionate + H+ + NADH + O2 -> 3-(2,3-Dihydroxyphenyl)propanoate + H2O + NAD+ | cytosol | 1.14.13.- | BE97_RS20950 | -
2,3-dihydroxypheylpropionate 1,2-dioxygenase | 3-(2,3-Dihydroxyphenyl)propanoate + O2 -> H+ + 2-Hydroxy-6-oxonona-2,4-diene-1,9-dioate | cytosol | 1.13.11.16 | BE97_RS20945 | -
2-hydroxy-6-ketonona-2,4-dienedioic acid hydrolase | H2O + 2-Hydroxy-6-oxonona-2,4-diene-1,9-dioate -> H+ + 2-Oxopent-4-enoate + Succinate | cytosol | 3.7.1.- | BE97_RS20940 | -
Cinnamate dioxygenase | trans-Cinnamate + H+ + NADH + O2 -> cis-3-(3-carboxyethenyl)-3,5-cyclohexadiene-1,2-diol + NAD+ | cytosol | 1.14.12.19, 1.14.12.- | BE97_RS09720 or BE97_RS09715 | -
2,3-dihydroxycinnamate dehydrogenase | cis-3-(3-carboxyethenyl)-3,5-cyclohexadiene-1,2-diol + NAD+ -> 2,3-dihydroxicinnamic acid + H+ + NADH | cytosol | 1.3.1.87 | BE97_RS09705 | -
3-deoxy-D-arabino-heptulosonate 7-phosphate synthetase | D-Erythrose 4-phosphate + H2O + Phosphoenolpyruvate -> 2-Dehydro-3-deoxy-D-arabino-heptonate 7-phosphate + phosphate | cytosol | 4.1.2.15 | unknown genes and (BE97_RS09170 or BE97_RS18980 or BE97_RS14295) | -
3-dehydroquinate synthase | 2-Dehydro-3-deoxy-D-arabino-heptonate 7-phosphate -> 3-Dehydroquinate + phosphate | cytosol | 4.2.3.4 | BE97_RS05145 or WP_000439850.1 | -
3-dehydroquinate dehydratase, irreversible | 3-Dehydroquinate -> 3-Dehydroshikimate + H2O | cytosol | 4.2.1.10 | BE97_RS14360 | -
shikimate dehydrogenase | 3-Dehydroshikimate + H+ + NADPH <-> NADP+ + Shikimate | cytosol | 1.1.1.25 | BE97_RS05590 or BE97_RS14365 or WP_000451238.1 or WP_000383460.1 | -
shikimate:NAD+ 3-oxidoreductase | NAD+ + Shikimate <-> 3-Dehydroshikimate + H+ + NADH | cytosol | - | WP_000383460.1 | -
shikimate kinase | ATP + Shikimate -> ADP + H+ + Shikimate 5-phosphate | cytosol | 2.7.1.71 | 868189.3.4192_1.peg | -
3-phosphoshikimate 1-carboxyvinyltransferase | Phosphoenolpyruvate + Shikimate 5-phosphate <-> 5-O-(1-Carboxyvinyl)-3-phosphoshikimate + phosphate | cytosol | 2.5.1.19 | 868189.3.1354_6.peg | -
chorismate synthase | 5-O-(1-Carboxyvinyl)-3-phosphoshikimate -> chorismate + phosphate | cytosol | 4.2.3.5 | 868189.3.3013_9.peg | -
chorismate mutase | chorismate -> Prephenate | cytosol | 5.4.99.5 | 868189.3.3322_10_13.peg or 868189.3.3323_10_23.peg or 868189.3.851_10.peg | -
L-arogenate aminotransferase | L-Arogenate + 2-Oxoglutarate <-> L-glutamate + Prephenate | cytosol | - | WP_001297164.1 or BE97_RS06750 | -
Phenylalanine Transaminase | 2-Oxoglutarate + L-phenylalanine <-> L-glutamate + keto-phenylpyruvate | cytosol | 2.6.1.1, 2.6.1.42, 2.6.1.5, 2.6.1.57, 2.6.1.58, 2.6.1.9 | 868189.3.1377_21.peg or 868189.3.1906_21.peg or 868189.3.2684_20.peg or 868189.3.4937_16.peg or 868189.3.5240_21.peg | -
Phenylpyruvate:Oxygen Oxidoreductase (Hydroxylating, Decarboxylating) | O2 + keto-phenylpyruvate -> 2-Hydroxyphenylacetate + CO2 | cytosol | 1.13.11.27 | BE97_RS00745 or BE97_RS00745 | -
L-arogenate:2-oxoglutarate aminotransferase | L-Arogenate + Oxaloacetate <-> L-aspartate + Prephenate | cytosol | 2.6.1.57 | 868189.3.1377_21.peg or 868189.3.1906_21.peg or 868189.3.2684_20.peg or 868189.3.4937_16.peg or 868189.3.5240_21.peg | -
prephenate dehydratase | H+ + Prephenate -> CO2 + H2O + keto-phenylpyruvate | cytosol | 4.2.1.51 | 868189.3.3322_10_13.peg | -
L-quinate:NADP+ 3-oxidoreductase | NADP+ + Quinate <-> 3-Dehydroquinate + H+ + NADPH | cytosol | - | WP_000383460.1 | -
Quinate:NAD+ 5-oxidoreductase | NAD+ + Quinate <-> 3-Dehydroquinate + H+ + NADH | cytosol | - | WP_000383460.1 | -
Melilotate 3-monooxygenase | H+ + Melilotate + NADH + O2 -> 3-(2,3-Dihydroxyphenyl)propanoate + H2O + NAD+ | cytosol | 1.14.13.4 | BE97_RS20950 | -
L-Phenylalanine Carboxy-Lyase | H+ + L-phenylalanine -> CO2 + 2-phenylethanamine | cytosol | 4.1.1.28, 4.1.1.53 | BE97_RS02050 or WP_001005572.1 | -
Phenylpropanoate Dioxygenase | H+ + NADH + O2 + Phenylpropanoate -> cis-3-(3-carboxyethyl)-3,5-cyclohexadiene-1,2-diol + NAD+ | cytosol | 1.14.12.19 | BE97_RS09720 or BE97_RS09715 or (BE97_RS09700 and BE97_RS09710) | -
2,3-dihydroxyphenylpropionate dehydrogenase | cis-3-(3-carboxyethyl)-3,5-cyclohexadiene-1,2-diol + NAD+ -> 3-(2,3-Dihydroxyphenyl)propanoate + H+ + NADH | cytosol | 1.3.1.87 | BE97_RS09705 | -
Phenylacetaldehyde:NAD+ Oxidoreductase Phenylalanine Metabolism Styrene Degradation | H2O + NAD+ + phenylacetaldehyde -> 2 H+ + NADH + phenylacetate | cytosol | 1.2.1.5 | BE97_RS15850 | -
Phenylacetate Coenzyme A Ligase | ATP + CoA + phenylacetate -> AMP + phenylacetyl-CoA(4-) + Diphosphate | cytosol | 6.2.1.30 | BE97_RS15785 | -
predicted multicomponent oxygenase/reductase subunit for phenylacetic acid degradation | H2O + O2 + phenylacetyl-CoA(4-) -> cis-dihydrodiol derivative of phenylacetyl-CoA | cytosol | 1.14.13.149 | - | -
Beta-ketoadipyl-CoA thiolase | CoA + cis-dihydrodiol derivative of phenylacetyl-CoA + H2O -> Acetyl-CoA + 3-hydroxyadipyl-CoA | cytosol | 2.3.1.16 | - | -

Genes: BE97_RS20950, 868189.3.3322_10_13.peg, 868189.3.3323_10_23.peg, 868189.3.851_10.peg, 868189.3.3013_9.peg, BE97_RS09720, BE97_RS09715, BE97_RS09170, BE97_RS18980, BE97_RS14295, BE97_RS09705, BE97_RS20945, BE97_RS05145, WP_000439850.1, BE97_RS14360, BE97_RS20940, BE97_RS20925, WP_001013499.1, WP_001297164.1, BE97_RS06750, 868189.3.1377_21.peg, 868189.3.1906_21.peg, 868189.3.2684_20.peg, 868189.3.4937_16.peg, 868189.3.5240_21.peg, WP_000160720.1, BE97_RS20935, BE97_RS15785, BE97_RS02050, WP_001005572.1, BE97_RS00745, BE97_RS09700, BE97_RS09710, 868189.3.1354_6.peg, WP_000383460.1, BE97_RS05590, BE97_RS14365, WP_000451238.1, 868189.3.4192_1.peg, BE97_RS15850